SRR9219958.asm1 (Gibbons-Lab/2021_microbiome_course_data): genome-scale metabolic model of an organism or community that the file does not name
File SRR9219958.asm1.xml.gz in the GitHub repository Gibbons-Lab/2021_microbiome_course_data.
Description: This model was built with CarveMe version 1.5.1

The model has 2361 reactions, 1412 metabolites and 744 genes. Metabolites by compartment: cytosol 922, extracellular space 269, periplasm 221.
The model file names no subsystems; reactions are grouped by the subsystem or pathway that their identifiers have in BiGG, VMH, KEGG or MetaCyc, so a group may be only a fragment of its pathway.

Subsystems (reactions, genes):
- Exchange and demand reactions: 267, 0
- Transport: 210, 199
- Transport, Inner Membrane: 198, 128
- Alternate Carbon Metabolism: 112, 97
- Cofactor and Prosthetic Group Biosynthesis: 103, 77
- Nucleotide Salvage Pathway: 96, 49
- Glycerophospholipid metabolism: 95, 17
- Transport, Outer Membrane Porin: 79, 2
- Transport, extracellular: 54, 54
- Inorganic Ion Transport and Metabolism: 53, 61
- Nucleotide Metabolism: 50, 21
- Amino Acid Metabolism: 49, 21
- Reactions with no subsystem: 44, 32
- Cell Envelope Biosynthesis: 40, 26
- Arginine and proline metabolism: 33, 21
- Purine and Pyrimidine Biosynthesis: 29, 33
- Murein Recycling: 28, 13
- Glycolysis / Gluconeogenesis: 26, 41
- Methionine Metabolism: 25, 19
- Tyrosine, Tryptophan, and Phenylalanine Metabolism: 24, 28
- Transport, Outer Membrane: 23, 0
- PHAs Metabolism: 23, 1
- Pyruvate metabolism: 22, 28
- Cofactor and Prosthetic Group Metabolism: 21, 23
- Valine, leucine, and isoleucine metabolism: 21, 9
- Carbohydrates and related molecules: 18, 13
- Oxidative Phosphorylation: 18, 24
- Cysteine Metabolism: 17, 15
- Amino acids and related molecules: 16, 9
- Butanoate metabolism: 15, 12
- Purine metabolism: 15, 10
- Threonine and Lysine Metabolism: 15, 19
- Membrane Lipid Metabolism: 14, 11
- Pentose phosphate pathway: 14, 18
- Carbohydrate Metabolism: 13, 13
- Murein Biosynthesis: 13, 6
- Fatty Acid Metabolism: 13, 4
- Lipid Metabolism: 12, 7
- Folate Metabolism: 12, 11
- ATP-driven transport: 12, 17
- Histidine metabolism: 12, 3
- Glycine and Serine Metabolism: 11, 14
- Nucleotides and nucleic acids: 10, 7
- Xenobiotic tolerance: 10, 3
- Valine, leucine and isoleucine degradation: 9, 8
- Citric Acid Cycle: 9, 9
- Alanine and Aspartate Metabolism: 9, 15
- Nitrogen metabolism: 9, 7
- Lysine metabolism: 8, 3
- Iron uptake and metabolism: 8, 4
- Pyrimidine metabolism: 8, 6
- Glutamate metabolism: 8, 14
- Metabolite Repair: 8, 1
- Alternate Carbon, Levulinate Metabolism: 7, 1
- Starch and sucrose metabolism: 7, 9
- Methylglyoxal Metabolism: 7, 12
- Secondary transporters: 7, 6
- Glycine, serine and threonine metabolism: 7, 9
- Fructose and mannose metabolism: 7, 11
- Sterol Biosynthesis: 7, 4
- Transport, ABC system: 6, 9
- Vitamins and Cofactor Biosynthesis: 6, 2
- Nucleotides: 6, 4
- Aromatic Compound degradation: 6, 2
- Alternate Carbon and Nitrogen source, Amines and Polyamines Metabolism: 6, 2
- Pyrimidine catabolism: 6, 2
- Galactose metabolism: 6, 5
- Folate biosynthesis: 6, 1
- Central Metabolism: 5, 3
- Aromatic Compounds Degradation, B Ketoadipate pathway: 5, 1
- Transport of unknown mechanism: 5, 1
- Energy Production and Conversion: 5, 6
- PEP-dependent transporter: 5, 16
- Cell Wall/Membrane/Envelope Metabolism: 5, 5
- Glyoxylate and dicarboxylate metabolism: 5, 9
- Fatty acid activation: 5, 2
- Selenoamino acid metabolism: 4, 3
- Redox Metabolism: 4, 5
- Phenylalanine, tyrosine and tryptophan biosynthesis: 4, 4
- Propanoate metabolism: 4, 2
- Transport, solvent extrusion: 4, 2
- Membrane bioenergetics: 4, 6
- Fatty acid synthesis: 4, 8
- Mannan Metabolism: 4, 1
- Xylan Metabolism: 4, 1
- Glyoxylate Metabolism: 4, 4
- Anaplerotic Reactions: 4, 3
- Vitamin B6 metabolism: 4, 1
- Riboflavin metabolism: 3, 4
- Purine metabolism (De novo): 3, 4
- Glycerolipid metabolism: 3, 6
- Other Amino Acid Metabolism: 3, 3
- Nicotinate and nicotinamide metabolism: 3, 3
- Cell Envelope Biosynthesis, Cellulose Metabolism: 3, 1
- Lysine biosynthesis: 3, 4
- One carbon pool by folate: 3, 2
- Polyprenyl Metabolism: 3, 2
- Lipids: 3, 7
- Terpenoid backbone biosynthesis: 3, 2
- Inositol phosphate metabolism: 3, 2
- NAD Metabolism: 3, 3
- Thiamine metabolism: 3, 2
- Ubiquinone and other terpenoid-quinone biosynthesis: 2, 1
- Benzoate degradation: 2, 3
- Stickland Reaction: 2, 3
- Tryptophan metabolism: 2, 5
- ROS Detoxification: 2, 2
- Alternate Carbon, Ascorbate and Aldarate Metabolism: 2, 1
- Phosphate and sulfur: 2, 0
- Cholesterol metabolism: 2, 4
- Putative Transporters: 2, 1
- Glucan Metabolism: 2, 1
- Glutathione metabolism: 2, 1
- Biomass and maintenance functions: 2, 3
- TCA cycle: 2, 7
- Gluconeogenesis: 2, 2
- Aromatic Compounds Degradation, Phenylacetyl CoA Catabolom: 2, 1
- Aminosugar metabolism: 2, 4
- 1 2 Propanediol Catabolism: 1, 0
- Urea cycle and metabolism of amino groups: 1, 0
- PHB byosynthesis: 1, 1
- Aminosugars metabolism: 1, 1
- Amino acid metabolism: Valine, Leucine and Isoleucine biosynthesis: 1, 2
- Alternate Carbon, Butanediol Metabolism: 1, 2
- Pyruvate Met: 1, 1
- Vitamins & Cofactor Biosynthesis: 1, 0
- Coenzymes and prosthetic groups: 1, 1
- IMP Biosynthesis: 1, 2
- Lysine degradation: 1, 0
- Cofactor and Prosthetic Group Biosynthesis, Pantothenate and CoA Biosynthesis: 1, 1
- Sulfur metabolism: 1, 1
- Pentose and glucuronate interconversions: 1, 2
- ARG transport: 1, 1
- Alternate Carbon and Nitrogen source, Ectoine Metabolism: 1, 1
- Alternate Carbon and Nitrogen source, D Amino acids Metabolism: 1, 0
- Pyrimidine Biosynthesis: 1, 1
- Methionine Salvage: 1, 0
- Fatty Acid Degradation: 1, 2
- Vitamin B12 and protoheme metabolism: 1, 0
- Teichoic acid biosynthesis: 1, 1
- Sulfite metabolism: 1, 0
- ICIT transport: 1, 1
- Fatty acid elongation: 1, 8
- L-alpha-aminoadipic acid (L-AAA) biosynthesis: 1, 0
- Laminarine Metabolism: 1, 1
- Membrane Metabolism: 1, 1
- Cofactor and Prosthetic Group Biosynthesis, Terpenoid backbone biosynthesis: 1, 1
- Alanine, aspartate and glutamate metabolism: 1, 0
- Other: 1, 0
- ORN transport: 1, 1
- Phenylalanine metabolism: 1, 0
- Aromatic Compounds Degradation, Homogentisate pathway: 1, 0
- Pantothenate and CoA biosynthesis: 1, 0
- CoA Biosynthesis: 1, 1
- Translation: 1, 2
- Raffinose Metabolism: 1, 1
- Oxidoreduction of electron transfer metabolites: 1, 2
- Amino sugar and nucleotide sugar metabolism: 1, 1
- Channel-type facilitator: 1, 4

Biomass reaction Biomass reaction: 0.000223 10-Formyltetrahydrofolate + 0.513689 L-Alanine + 0.000223 S-Adenosyl-L-methionine + 0.295792 L-Arginine + 0.241055 L-Asparagine + 0.241055 L-Aspartate + 54.1248 ATP + 0.005205 Calcium + 0.005205 Chloride + 0.000576 Coenzyme A + 0.0001 Co2+ + 0.133508 CTP + 0.000709 Copper + 0.09158 L-Cysteine + 0.026166 DATP + 0.027017 DCTP + 0.027017 DGTP + 0.026166 DTTP + 0.000223 Flavin adenine dinucleotide oxidized + 0.006715 Fe2+ + 0.007808 Iron (Fe3+) + 0.26316 L-Glutamine + 0.26316 L-Glutamate + 0.612638 Glycine + 0.215096 GTP + 48.6015 H2O + 0.094738 L-Histidine + 0.290529 L-Isoleucine + 0.195193 Potassium + 0.450531 L-Leucine + 0.343161 L-Lysine + 0.153686 L-Methionine + 0.008675 Magnesium + 0.000223 5,10-Methylenetetrahydrofolate + 0.000691 Manganese + 0.0001 Menaquinol 8 + 0.001831 Nicotinamide adenine dinucleotide + 0.000447 Nicotinamide adenine dinucleotide phosphate + 0.185265 L-Phenylalanine + 0.221055 L-Proline + 0.000223 Pyridoxal 5'-phosphate + 0.000223 Riboflavin C17H20N4O6 + 0.215792 L-Serine + 0.004338 Sulfate + 0.000223 5,6,7,8-Tetrahydrofolate + 0.000223 Thiamine diphosphate + 0.253687 L-Threonine + 0.056843 L-Tryptophan + 0.137896 L-Tyrosine + 0.1 Undecaprenyl-diphospho-N-acetylmuramoyl-(N-acetylglucosamine)-L-ala-D-glu-meso-2,6-diaminopimeloyl-D-ala-D-ala + 0.144104 UTP + 0.423162 L-Valine + 0.000341 Zinc => 53.95 ADP + 53.95 H+ + 53.9457 Phosphate + 0.773903 Diphosphate